Heme and Siroheme Biosynthesis in Polaromonas sp. JS666
Subsystem of Polaromonas sp. JS666 SEED model (ModelSEED/ProjectNotebooks), a genome-scale metabolic model of Polaromonas sp. JS666. It holds 11 reactions and 11 genes.

reaction | equation | compartment | EC | gene rule | PMID
rxn06591: L-glutamate-semialdehyde: NADP+ | NADPH + H+ + L-Glutamyl-tRNA-Glu <-> NADP + L-Glutamate1-semialdehyde + tRNA-Glu | cytosol | 1.2.1.70 | peg.3083 | -
rxn01629: (S)-4-Amino-5-oxopentanoate 4,5-aminomutase | 5-Aminolevulinate <-> L-Glutamate1-semialdehyde | cytosol | 5.4.3.8 | peg.3270 | -
rxn00224: Protoporphyrin ferro-lyase | Protoporphyrin + Fe2+ <-> Heme + 2 H+ | cytosol | 4.99.1.1 | peg.2593 | -
rxn00029: 5-Aminolevulinate hydro-lyase(adding 5-aminolevulinate and | 2 5-Aminolevulinate -> 2 H2O + H+ + Porphobilinogen | cytosol | 4.2.1.24 | peg.3389 | -
rxn00060: Porphobilinogen ammonia-lyase (polymerizing) | H2O + 4 Porphobilinogen -> 4 NH3 + Hydroxymethylbilane | cytosol | 2.5.1.61 | peg.5109 | -
rxn02264: Hydroxymethylbilane hydro-lyase(cyclizing) | Hydroxymethylbilane <-> H2O + UroporphyrinogenIII | cytosol | 4.2.1.75 | peg.5110 | -
rxn02288: Uroporphyrinogen-III carboxy-lyase | 4 H+ + UroporphyrinogenIII <-> 4 CO2 + CoproporphyrinogenIII | cytosol | 4.1.1.37 | peg.4337 | -
rxn02303: Coproporphyrinogen:oxygen oxidoreductase(decarboxylating) | O2 + 2 H+ + CoproporphyrinogenIII <-> 2 H2O + 2 CO2 + ProtoporphyrinogenIX | cytosol | 1.3.3.3 | peg.2636 | -
rxn04704: coproporphyrinogen-III:S-adenosyl-L-methionine | 2 S-Adenosyl-L-methionine + CoproporphyrinogenIII <-> 2 CO2 + 2 L-Methionine + ProtoporphyrinogenIX + 2 5'-Deoxyadenosine | cytosol | 1.3.99.22 | peg.3192 | -
rxn02287: S-Adenosyl-L-methionine:uroporphyrin-III C-methyltransferase | 2 S-Adenosyl-L-methionine + UroporphyrinogenIII <-> 2 S-Adenosyl-homocysteine + 2 H+ + Precorrin 2 | cytosol | 2.1.1.107 | (peg.1221) or (peg.5352) | -
rxn03384: Uroporphyrinogen I carboxy-lyase | 4 H+ + UroporphyrinogenI <-> 4 CO2 + CoproporphyrinogenI | cytosol | 4.1.1.37 | peg.4337 | -